# Butanoate metabolism - Streptococcus pneumoniae gamPNI0373 (virulent serotype 1)
KEGG pathway spng00650
Organism: Streptococcus pneumoniae gamPNI0373 (virulent serotype 1) (Prokaryotes > Bacteria > Bacilli > Streptococcus)
The steps and any description are KEGG's general ones. This genome's genes are matched to them by orthology.
Class: Metabolism > Carbohydrate metabolism

[Reactions]
  Acetoacetyl-CoA + Acetyl-CoA => (S)-3-Hydroxy-3-methylglutaryl-CoA. (S)-3-Hydroxy-3-methylglutaryl-CoA + CoA <=> Acetyl-CoA + H2O + Acetoacetyl-CoA (R01978, EC 2.3.3.10). Catalysed by hydroxymethylglutaryl-CoA synthase: mvaS (HMPREF1038_01707).
  Propan-2-ol <=> Acetone. Propan-2-ol + NAD+ <=> Acetone + NADH + H+ (R10703, EC 1.1.1.-). Catalysed by alcohol dehydrogenase: HMPREF1038_02052.
  Pyruvate => Acetyl-CoA. Acetyl-CoA + Formate <=> CoA + Pyruvate (R00212, EC 2.3.1.54). Catalysed by formate C-acetyltransferase: HMPREF1038_00504.
  Pyruvate => (S)-2-Acetolactate. (S)-2-Acetolactate + CO2 <=> 2 Pyruvate (R00226, EC 2.2.1.6). Catalysed by acetolactate synthase I/II/III large subunit: ilvB (HMPREF1038_00486); acetolactate synthase I/III small subunit: ilvH (HMPREF1038_00487).
  (S)-2-Acetolactate => (R)-Acetoin. (S)-2-Acetolactate <=> (R)-Acetoin + CO2 (R02948, EC 4.1.1.5). Catalysed by acetolactate decarboxylase: aldB (HMPREF1038_01380).
  Butanal => Butanoyl-CoA. Butanal + CoA + NAD+ <=> Butanoyl-CoA + NADH + H+ (R01172, EC 1.2.1.10). Catalysed by acetaldehyde dehydrogenase / alcohol dehydrogenase: HMPREF1038_02021.
